SRR9222152.asm1 (Gibbons-Lab/2021_microbiome_course_data): Cofactor and Prosthetic Group Metabolism
Organism: an organism or community that the file does not name
20 reactions and 21 genes.
The model file names no subsystems; reactions are grouped by the subsystem or pathway that their identifiers have in BiGG, VMH, KEGG or MetaCyc, so a group may be only a fragment of its pathway.

1. Alkaline phosphatase (Dihydroneopterin)
   2-Amino-4-hydroxy-6-(erythro-1,2,3-trihydroxypropyl)dihydropteridine triphosphate + 3 H2O → Dihydroneopterin + 2 H+ + 3 Phosphate  (cytosol)
   Genes: k141_178_29

2. GTP cyclohydrolase II
   GTP + 3 H2O → 2 5 Diamino 6 hydroxy 4 5 phosphoribosylamino pyrimidine + Formate + 2 H+ + Diphosphate  (cytosol)
   Genes: k141_1199_29

3. ATP:GTP 3'-diphosphotransferase, EC 2.7.6.5
   ATP + GTP → AMP + Guanosine 3'-diphosphate 5'-triphosphate + H+  (cytosol)
   Genes: k141_401_96
   Rhea 22088, 22089; KEGG R00429; MetaNetX MNXR100457

4. Hydroxymethylpyrimidine kinase (ATP)
   4-Amino-5-hydroxymethyl-2-methylpyrimidine + ATP → 4-Amino-2-methyl-5-phosphomethylpyrimidine + ADP + H+  (cytosol)
   Genes: k141_917_101

5. 6-hydroxymethyl-dihydropterin pyrophosphokinase
   6-hydroxymethyl dihydropterin + ATP → 6-hydroxymethyl-dihydropterin pyrophosphate + AMP + H+  (cytosol)
   Genes: k141_1195_45

6. Lipoate-ATP adenylate transferase
   ATP + H+ + Lipoate → Lipoyl-AMP + Diphosphate  (cytosol)
   Genes: k141_1804_2

7. Nucleotide phosphatase
   Nicotinate D-ribonucleoside + Phosphate ⇌ Nicotinate + Alpha-D-Ribose 1-phosphate + H+  (cytosol)

8. Pantothenate synthase
   Beta-Alanine + ATP + (R)-Pantoate → AMP + (R)-Pantothenate + Diphosphate + H+  (cytosol)
   Genes: k141_1597_73

9. Phosphopantothenate-cysteine ligase
   D-4'-Phosphopantothenate + CTP + L-Cysteine → N-((R)-4-Phosphopantothenoyl)-L-cysteine + CMP + Diphosphate + H+  (cytosol)
   Genes: k141_1866_9

10. Pyridoxal kinase
   ATP + Pyridoxal → ADP + Pyridoxal 5'-phosphate + H+  (cytosol)
   Genes: k141_917_101

11. Riboflavin kinase
   ATP + Riboflavin C17H20N4O6 → ADP + FMN C17H19N4O9P + H+  (cytosol)
   Genes: k141_165_66

12. FMN adenylyltransferase
   ATP + FMN C17H19N4O9P + H+ → Flavin adenine dinucleotide oxidized + Diphosphate  (cytosol)
   Genes: k141_165_66

13. Riboflavin synthase
   4-(1-D-Ribitylamino)-5-aminouracil + 3,4-dihydroxy-2-butanone 4-phosphate → 6,7-Dimethyl-8-(1-D-ribityl)lumazine + 2 H2O + Phosphate  (cytosol)
   Genes: k141_1597_60

14. Staphyloferrin A Mediated Iron Acquisition
   Fe2+ + Staphyloferrin A ⇌ Iron bound extracellular staphyloferrin A  (extracellular space)
   Genes: k141_917_42

15. Staphyloferrin B Mediated Iron Acquisition
   Fe2+ + Staphyloferrin B ⇌ Iron bound extracellular staphyloferrin B  (extracellular space)
   Genes: k141_917_42

16. Superoxide dismutase
   2 Superoxide anion + 2 H+ → Hydrogen peroxide + O2  (cytosol)
   Genes: k141_2112_77

17. Hydrogen peroxide reductase (thioredoxin), EC 1.11.1.15, 1.11.1.16
   Hydrogen peroxide + Reduced thioredoxin → 2 H2O + Oxidized thioredoxin  (cytosol)
   Genes: k141_1199_38 or k141_1227_96 or k141_584_29 or (k141_1199_38 and k141_584_29) or (k141_1227_96 and k141_584_29) or (k141_1199_38 and k141_522_18 and k141_522_19) or (k141_1199_38 and k141_522_19 and k141_584_29)
   MetaNetX MNXR104815

18. Glycine-cleavage complex
   GcvH N6-(lipoyl)lysine + Glycine + H+ → CO2 + S-Aminomethyldihydrolipoylprotein (gcvH)  (cytosol)
   Genes: k141_1624_41 and k141_2115_21

19. Glycine cleavage complex
   S-Aminomethyldihydrolipoylprotein (gcvH) + 5,6,7,8-Tetrahydrofolate → Dihydrolipolprotein (gcvH) + 5,10-Methylenetetrahydrofolate + Ammonium  (cytosol)
   Genes: k141_1624_41 and k141_1690_40

20. Glycine-cleavage complex
   Dihydrolipolprotein (gcvH) + Nicotinamide adenine dinucleotide ⇌ GcvH N6-(lipoyl)lysine + H+ + Nicotinamide adenine dinucleotide - reduced  (cytosol)
   Genes: k141_1624_41 and k141_165_7